A KEGG organism pathway
Organism: Wolbachia endosymbiont of Ostrinia furnacalis (Prokaryotes > Bacteria > Alphaproteobacteria > Wolbachia)
Genes are placed on KEGG's reference pathway by orthology. The organism may not use every step.

## Genes
* htpG (M1L25_000055): molecular chaperone HtpG [K04079]
* M1L25_000219: tRNA-Met [K14230]
* M1L25_000872: tRNA-Ile [K14230]
* M1L25_000888: tRNA-Met [K14230]
* dnaK (M1L25_000640): molecular chaperone DnaK [K04043]
* groL (M1L25_000670): chaperonin GroEL [K04077; EC 5.6.1.7]

The pathway described above: Integrated stress response (ISR) signaling pathway - Wolbachia endosymbiont of Ostrinia furnacalis
KEGG pathway wex04156
Class: Cellular Processes > Cell growth and death
